Biosynthesis of secondary metabolites - Brachybacterium sp. GU-2 (part 2 of 2)
KEGG pathway brac01110
Organism: Brachybacterium sp. GU-2 (Prokaryotes > Bacteria > Actinomycetota > Brachybacterium)
The steps and any description are KEGG's general ones. This genome's genes are matched to them by orthology.

Further reactions:
* Acetaldehyde <=> Acetate. Acetaldehyde + NADP+ + H2O <=> Acetate + NADPH + H+ (R00711, EC 1.2.1.-). Catalysed by aldehyde dehydrogenase: adh (RBL05_00905).
* Malonyl-CoA <=> Dodecanoyl-[acyl-carrier protein]. Malonyl-CoA + Acetyl-CoA <=> Dodecanoyl-[acyl-carrier protein] (R11671). Catalysed by 3-oxoacyl-[acyl-carrier protein] reductase: RBL05_06430, RBL05_10450, RBL05_14185, RBL05_15570; [acyl-carrier-protein] S-malonyltransferase: RBL05_06895.
* L-Aspartate <=> Oxaloacetate. L-Aspartate + 2-Oxoglutarate <=> Oxaloacetate + L-Glutamate (R00355, EC 2.6.1.1). Catalysed by aspartate aminotransferase: RBL05_10725.
* Phosphoenolpyruvate + Glycerone <=> Pyruvate + Glycerone phosphate (R01012, EC 2.7.1.121). Catalysed by phosphoenolpyruvate---glycerone phosphotransferase subunit DhaK: RBL05_15365.
* Pyruvate <=> Phosphoenolpyruvate. ATP + Pyruvate + H2O <=> AMP + Phosphoenolpyruvate + Orthophosphate (R00199, EC 2.7.9.2). Catalysed by pyruvate, water dikinase: ppsA (RBL05_14590).
* Pyruvate <=> Phosphoenolpyruvate. ATP + Pyruvate <=> ADP + Phosphoenolpyruvate (R00200, EC 2.7.1.40). Catalysed by pyruvate kinase: pyk (RBL05_05715).
* Pyruvate <=> Acetyl-CoA. Pyruvate + CoA + NAD+ <=> Acetyl-CoA + CO2 + NADH + H+ (R00209, EC 1.2.1.104). Catalysed by pyruvate dehydrogenase E1 component: aceE (RBL05_06890); dihydrolipoyl dehydrogenase: lpdA; pyruvate dehydrogenase E2 component (dihydrolipoyllysine-residue acetyltransferase): sucB (RBL05_06715).
* L-Tyrosine <=> 3-(4-Hydroxyphenyl)pyruvate. L-Tyrosine + 2-Oxoglutarate <=> 3-(4-Hydroxyphenyl)pyruvate + L-Glutamate (R00734, EC 2.6.1.1, 2.6.1.9). Catalysed by aspartate aminotransferase: RBL05_10725; histidinol-phosphate aminotransferase: RBL05_09710, RBL05_11930.
* Isopentenyl diphosphate + Geranyl diphosphate <=> 2-cis,6-trans-Farnesyl diphosphate. Geranyl diphosphate + Isopentenyl diphosphate <=> 2-cis,6-trans-Farnesyl diphosphate + Diphosphate (R08528, EC 2.5.1.68). Catalysed by short-chain Z-isoprenyl diphosphate synthase: RBL05_10250.
* Dimethylallyl diphosphate <=> 1-Hydroxy-2-methyl-2-butenyl 4-diphosphate. Dimethylallyl diphosphate + 2 Oxidized ferredoxin + H2O <=> 1-Hydroxy-2-methyl-2-butenyl 4-diphosphate + 2 Reduced ferredoxin + 2 H+ (R08210, EC 1.17.7.4). Catalysed by 4-hydroxy-3-methylbut-2-en-1-yl diphosphate reductase: RBL05_10210.
* Menaquinone <=> Menaquinol. Menaquinone + H+ + NADH <=> Menaquinol + NAD+ (R02964, EC 1.6.5.2). Catalysed by NAD(P)H dehydrogenase (quinone): RBL05_13730.
* Phylloquinol <=> Phylloquinone. Phylloquinone + NADH + H+ <=> Phylloquinol + NAD+ (R03816, EC 1.6.5.2). Catalysed by NAD(P)H dehydrogenase (quinone): RBL05_13730.
* L-Valine <=> 3-Methyl-2-oxobutanoic acid. L-Valine + Pyruvate <=> 3-Methyl-2-oxobutanoic acid + L-Alanine (R01215, EC 2.6.1.66). Catalysed by alanine-synthesizing transaminase: RBL05_01235.
* 2-Oxoglutarate <=> Succinyl-CoA. 2-Oxoglutarate + CoA + NAD+ <=> Succinyl-CoA + CO2 + NADH + H+ (R08549, EC 1.2.1.105). Catalysed by dihydrolipoyl dehydrogenase: lpdA; multifunctional 2-oxoglutarate metabolism enzyme: RBL05_08400.
* L-Glutamate <=> 2-Oxoglutarate. 2 L-Glutamate + NADP+ <=> L-Glutamine + 2-Oxoglutarate + NADPH + H+ (R00114, EC 1.4.1.13). Catalysed by glutamate synthase (NADPH) large chain: gltB (RBL05_05705); glutamate synthase (NADPH) small chain: RBL05_05710.
* L-Glutamate <=> L-Glutamyl 5-phosphate. ATP + L-Glutamate <=> ADP + L-Glutamyl 5-phosphate (R00239, EC 2.7.2.11). Catalysed by glutamate 5-kinase: proB (RBL05_07695).
* L-Glutamate <=> N-Acetyl-L-glutamate. Acetyl-CoA + L-Glutamate <=> CoA + N-Acetyl-L-glutamate (R00259, EC 2.3.1.1). Catalysed by amino-acid N-acetyltransferase: RBL05_04095; glutamate N-acetyltransferase / amino-acid N-acetyltransferase: argJ (RBL05_09605).
* N-Acetyl-L-glutamate <=> N-Acetyl-L-glutamate 5-phosphate. ATP + N-Acetyl-L-glutamate <=> ADP + N-Acetyl-L-glutamate 5-phosphate (R02649, EC 2.7.2.8). Catalysed by acetylglutamate kinase: argB (RBL05_09600).
* L-Glutamate + L-Aspartate 4-semialdehyde <=> 2-Oxoglutarate + L-2,4-Diaminobutanoate (R06977, EC 2.6.1.76). Catalysed by diaminobutyrate-2-oxoglutarate transaminase: RBL05_05965, ectB (RBL05_11555).
* Uroporphyrinogen I <=> Coproporphyrinogen I. Uroporphyrinogen I <=> Coproporphyrinogen I + 4 CO2 (R04972, EC 4.1.1.37). Catalysed by uroporphyrinogen decarboxylase: hemE.
* Heme <=> Heme O. Heme + H2O + trans,trans-Farnesyl diphosphate <=> Heme O + Diphosphate (R07411, EC 2.5.1.141). Catalysed by heme o synthase: RBL05_05895.
* 3-Phospho-D-glycerate <=> 3-Phospho-D-glyceroyl phosphate. ATP + 3-Phospho-D-glycerate <=> ADP + 3-Phospho-D-glyceroyl phosphate (R01512, EC 2.7.2.3). Catalysed by phosphoglycerate kinase: RBL05_05860.
* 3-Phospho-D-glycerate <=> 3-Phosphonooxypyruvate. 3-Phospho-D-glycerate + NAD+ <=> 3-Phosphonooxypyruvate + NADH + H+ (R01513, EC 1.1.1.95). Catalysed by D-3-phosphoglycerate dehydrogenase / 2-oxoglutarate reductase: serA (RBL05_07985).
* L-Serine <=> Pyruvate. L-Serine <=> Pyruvate + Ammonia (R00220, EC 4.3.1.17, 4.3.1.19). Catalysed by L-serine dehydratase: RBL05_03880; threonine dehydratase: ilvA (RBL05_02060).
* L-Serine <=> O-Phospho-L-serine. O-Phospho-L-serine + H2O <=> L-Serine + Orthophosphate (R00582, EC 3.1.3.3). Catalysed by phosphoserine phosphatase: serB (RBL05_06420).
* O-Phospho-L-serine <=> 3-Phosphonooxypyruvate. O-Phospho-L-serine + 2-Oxoglutarate <=> 3-Phosphonooxypyruvate + L-Glutamate (R04173, EC 2.6.1.52). Catalysed by phosphoserine aminotransferase: serC (RBL05_04880).
* L-Cystathionine <=> L-Homocysteine. L-Cystathionine + H2O <=> L-Homocysteine + Ammonia + Pyruvate (R01286, EC 4.4.1.13). Catalysed by cysteine-S-conjugate beta-lyase: RBL05_01560.
* 2-(2'-Methylthio)ethylmalic acid <=> 3-(2'-Methylthio)ethylmalic acid (R08620, EC 4.2.1.170). Catalysed by 3-isopropylmalate/(R)-2-methylmalate dehydratase large subunit: leuC.
* L-Homocysteine <=> L-Methionine. 5-Methyltetrahydropteroyltri-L-glutamate + L-Homocysteine <=> Tetrahydropteroyltri-L-glutamate + L-Methionine (R04405, EC 2.1.1.14). Catalysed by 5-methyltetrahydropteroyltriglutamate--homocysteine methyltransferase: RBL05_02430.
* 2-Phospho-D-glycerate <=> Phosphoenolpyruvate. 2-Phospho-D-glycerate <=> Phosphoenolpyruvate + H2O (R00658, EC 4.2.1.11). Catalysed by enolase 1/2/3: eno (RBL05_04840).
* 2-Phospho-D-glycerate <=> 3-Phospho-D-glycerate (R01518, EC 5.4.2.11). Catalysed by 2,3-bisphosphoglycerate-dependent phosphoglycerate mutase: RBL05_01885.
* Ammonia <=> L-Glutamine. L-Glutamine + H2O <=> L-Glutamate + Ammonia (R00256, EC 3.5.1.2, 6.3.5.5). Catalysed by glutaminase: glsA (RBL05_00930); carbamoyl-phosphate synthase large subunit: carB; carbamoyl-phosphate synthase small subunit: carA; phosphoribosylformylglycinamidine synthase subunit PurQ / glutaminase: purQ (RBL05_10405).
* ATP + Glycerol <=> ADP + sn-Glycerol 3-phosphate (R00847, EC 2.7.1.30). Catalysed by glycerol kinase: glpK (RBL05_13635).
* Links Glycerol and Glycerone. Glycerol + NAD+ <=> Glycerone + NADH + H+ (R01034, EC 1.1.1.6). Catalysed by glycerol dehydrogenase: RBL05_14360.
* Phosphatidate <=> CDP-diacylglycerol. CTP + Phosphatidate <=> Diphosphate + CDP-diacylglycerol (R01799, EC 2.7.7.41). Catalysed by phosphatidate cytidylyltransferase: RBL05_02570.
* ADP <=> ATP. ATP + NDP <=> ADP + Nucleoside triphosphate (R00331, EC 2.7.4.6). Catalysed by nucleoside-diphosphate kinase: ndk (RBL05_02395).
* L-Glutamate 5-semialdehyde <=> L-Glutamyl 5-phosphate. L-Glutamate 5-semialdehyde + Orthophosphate + NADP+ <=> L-Glutamyl 5-phosphate + NADPH + H+ (R03313, EC 1.2.1.41). Catalysed by glutamate-5-semialdehyde dehydrogenase: RBL05_07685.
* N-Acetyl-L-glutamate 5-semialdehyde <=> N-Acetyl-L-glutamate 5-phosphate. N-Acetyl-L-glutamate 5-semialdehyde + Orthophosphate + NADP+ <=> N-Acetyl-L-glutamate 5-phosphate + NADPH + H+ (R03443, EC 1.2.1.38). Catalysed by N-acetyl-gamma-glutamyl-phosphate reductase: argC (RBL05_09610).
* sn-Glycerol 3-phosphate <=> Glycerone phosphate. sn-Glycerol 3-phosphate + NAD+ <=> Glycerone phosphate + NADH + H+ (R00842, EC 1.1.1.94). Catalysed by glycerol-3-phosphate dehydrogenase (NAD(P)+): RBL05_07830.
* sn-Glycerol 3-phosphate <=> Glycerone phosphate. sn-Glycerol 3-phosphate + NADP+ <=> Glycerone phosphate + NADPH + H+ (R00844, EC 1.1.1.94). Catalysed by glycerol-3-phosphate dehydrogenase (NAD(P)+): RBL05_07830.
* sn-Glycerol 3-phosphate <=> Glycerone phosphate. sn-Glycerol 3-phosphate + FAD <=> Glycerone phosphate + FADH2 (R00848, EC 1.1.5.3). Catalysed by glycerol-3-phosphate dehydrogenase: RBL05_13645.
* D-Ribulose 5-phosphate <=> D-Xylulose 5-phosphate (R01529, EC 5.1.3.1). Catalysed by ribulose-phosphate 3-epimerase: rpe (RBL05_06530).
* 2-Polyprenyl-6-methoxy-1,4-benzoquinone <=> 2-Polyprenyl-3-methyl-6-methoxy-1,4-benzoquinone. 2-Polyprenyl-6-methoxy-1,4-benzoquinone + S-Adenosyl-L-methionine <=> 2-Polyprenyl-3-methyl-6-methoxy-1,4-benzoquinone + S-Adenosyl-L-homocysteine (R08774). Catalysed by demethylmenaquinone methyltransferase / 2-methoxy-6-polyprenyl-1,4-benzoquinol methylase: RBL05_04885.
* D-Fructose 6-phosphate <=> D-Fructose 1,6-bisphosphate. ATP + D-Fructose 6-phosphate <=> ADP + D-Fructose 1,6-bisphosphate (R00756, EC 2.7.1.11). Catalysed by ATP-dependent phosphofructokinase / diphosphate-dependent phosphofructokinase: RBL05_02995.
* D-Fructose 1,6-bisphosphate <=> Glycerone phosphate + D-Glyceraldehyde 3-phosphate (R01068, EC 4.1.2.13). Catalysed by fructose-bisphosphate aldolase, class II: fbaA (RBL05_12035).
* D-Glyceraldehyde 3-phosphate <=> Glycerone phosphate (R01015, EC 5.3.1.1). Catalysed by triosephosphate isomerase (TIM): tpiA (RBL05_05865).
* D-Glyceraldehyde 3-phosphate <=> 3-Phospho-D-glyceroyl phosphate. D-Glyceraldehyde 3-phosphate + Orthophosphate + NAD+ <=> 3-Phospho-D-glyceroyl phosphate + NADH + H+ (R01061, EC 1.2.1.12). Catalysed by glyceraldehyde 3-phosphate dehydrogenase (phosphorylating): gap (RBL05_05855).
* D-Glyceraldehyde 3-phosphate + D-Fructose 6-phosphate <=> D-Erythrose 4-phosphate + D-Xylulose 5-phosphate. D-Fructose 6-phosphate + D-Glyceraldehyde 3-phosphate <=> D-Erythrose 4-phosphate + D-Xylulose 5-phosphate (R01067, EC 2.2.1.1). Catalysed by transketolase: tkt (RBL05_05890), RBL05_07405.
* D-Glyceraldehyde 3-phosphate + Sedoheptulose 7-phosphate <=> D-Xylulose 5-phosphate + D-Ribose 5-phosphate. Sedoheptulose 7-phosphate + D-Glyceraldehyde 3-phosphate <=> D-Ribose 5-phosphate + D-Xylulose 5-phosphate (R01641, EC 2.2.1.1). Catalysed by transketolase: tkt, RBL05_07405.
* D-Ribose 5-phosphate <=> 5-Phospho-alpha-D-ribose 1-diphosphate. ATP + D-Ribose 5-phosphate <=> AMP + 5-Phospho-alpha-D-ribose 1-diphosphate (R01049, EC 2.7.6.1). Catalysed by ribose-phosphate pyrophosphokinase: RBL05_17010.
* D-Ribose 5-phosphate <=> D-Ribulose 5-phosphate (R01056, EC 5.3.1.6). Catalysed by ribose 5-phosphate isomerase B: RBL05_03380, RBL05_13585, RBL05_15040.
* D-Glyceraldehyde 3-phosphate + Sedoheptulose 7-phosphate <=> D-Erythrose 4-phosphate + D-Fructose 6-phosphate. Sedoheptulose 7-phosphate + D-Glyceraldehyde 3-phosphate <=> D-Erythrose 4-phosphate + D-Fructose 6-phosphate (R08575, EC 2.2.1.2). Catalysed by transaldolase: tal (RBL05_05885).
* D-Fructose 6-phosphate <=> D-Fructose 1,6-bisphosphate. D-Fructose 1,6-bisphosphate + H2O <=> D-Fructose 6-phosphate + Orthophosphate (R00762, EC 3.1.3.11). Catalysed by fructose-1,6-bisphosphatase II: glpX (RBL05_15610).
* D-Fructose 6-phosphate <=> D-Fructose 1,6-bisphosphate. Diphosphate + D-Fructose 6-phosphate <=> Orthophosphate + D-Fructose 1,6-bisphosphate (R00764, EC 2.7.1.90). Catalysed by diphosphate-dependent phosphofructokinase: RBL05_08440; ATP-dependent phosphofructokinase / diphosphate-dependent phosphofructokinase: RBL05_02995.
* L-2-Aminoadipate <=> 2-Oxoadipate. L-2-Aminoadipate + 2-Oxoglutarate <=> 2-Oxoadipate + L-Glutamate (R01939, EC 2.6.1.39). Catalysed by 2-aminoadipate transaminase: RBL05_02200.
* 2-Oxoadipate <=> Glutaryl-CoA. 2-Oxoadipate + CoA + NAD+ <=> Glutaryl-CoA + CO2 + NADH + H+ (R01933, EC 1.2.1.-). Catalysed by dihydrolipoyl dehydrogenase: lpdA.
* Glutaryl-CoA <=> Crotonoyl-CoA. Glutaryl-CoA + Electron-transferring flavoprotein <=> Crotonoyl-CoA + Reduced electron-transferring flavoprotein + CO2 (R02488, EC 1.3.8.6). Catalysed by glutaryl-CoA dehydrogenase: RBL05_13940.
* Indole <=> L-Tryptophan. L-Serine + Indole <=> L-Tryptophan + H2O (R00674, EC 4.2.1.20). Catalysed by tryptophan synthase alpha chain: trpA; tryptophan synthase beta chain: trpB.
* Propanoyl-CoA <=> (S)-Methylmalonyl-CoA. ATP + Propanoyl-CoA + HCO3- <=> ADP + Orthophosphate + (S)-Methylmalonyl-CoA (R01859, EC 6.4.1.3). Catalysed by acetyl-CoA/propionyl-CoA/long-chain acyl-CoA carboxylase, biotin carboxylase, biotin carboxyl carrier protein: RBL05_09300; propionyl-CoA/long-chain acyl-CoA carboxylase carboxyl transferase subunit: RBL05_09280.
* Prephenate <=> 3-(4-Hydroxyphenyl)pyruvate. Prephenate + NAD+ <=> 3-(4-Hydroxyphenyl)pyruvate + CO2 + NADH + H+ (R01728, EC 1.3.1.12). Catalysed by prephenate dehydrogenase: RBL05_05915.
* Isocitrate <=> Oxalosuccinate. Isocitrate + NADP+ <=> Oxalosuccinate + NADPH + H+ (R01899, EC 1.1.1.42). Catalysed by isocitrate dehydrogenase: RBL05_09770.
* Oxalosuccinate <=> 2-Oxoglutarate. Oxalosuccinate <=> 2-Oxoglutarate + CO2 (R00268, EC 1.1.1.42). Catalysed by isocitrate dehydrogenase: RBL05_09770.
* (S)-Malate <=> Oxaloacetate. (S)-Malate + Quinone <=> Oxaloacetate + Hydroquinone (R00361, EC 1.1.5.4). Catalysed by malate dehydrogenase (quinone): RBL05_04075.
* (S)-Malate <=> Fumarate. (S)-Malate <=> Fumarate + H2O (R01082, EC 4.2.1.2). Catalysed by fumarate hydratase, class II: RBL05_10235.
* D-Glucose 1-phosphate <=> alpha-D-Glucose 6-phosphate (R00959, EC 5.4.2.2). Catalysed by phosphoglucomutase: pgm (RBL05_01170).
* alpha-D-Glucose 6-phosphate <=> beta-D-Glucose 6-phosphate (R02739, EC 5.3.1.9). Catalysed by glucose-6-phosphate isomerase: pgi (RBL05_03025).
* beta-D-Glucose 6-phosphate <=> D-Glucono-1,5-lactone 6-phosphate. beta-D-Glucose 6-phosphate + NADP+ <=> D-Glucono-1,5-lactone 6-phosphate + NADPH + H+ (R02736, EC 1.1.1.363, 1.1.1.49). Catalysed by glucose-6-phosphate 1-dehydrogenase: zwf (RBL05_05880).
* 6-Phospho-D-gluconate <=> D-Ribulose 5-phosphate. 6-Phospho-D-gluconate + NADP+ <=> D-Ribulose 5-phosphate + CO2 + NADPH + H+ (R01528, EC 1.1.1.44). Catalysed by 6-phosphogluconate dehydrogenase: gndA (RBL05_01525).
* 6-Phospho-D-gluconate <=> D-Ribulose 5-phosphate. 6-Phospho-D-gluconate + NAD+ <=> D-Ribulose 5-phosphate + CO2 + NADH + H+ (R10221, EC 1.1.1.343). Catalysed by 6-phosphogluconate dehydrogenase: gndA.
* beta-D-Glucose 6-phosphate <=> D-Glucono-1,5-lactone 6-phosphate. beta-D-Glucose 6-phosphate + NAD+ <=> D-Glucono-1,5-lactone 6-phosphate + NADH + H+ (R10907, EC 1.1.1.363, 1.1.1.388). Catalysed by glucose-6-phosphate 1-dehydrogenase: zwf; NAD+ dependent glucose-6-phosphate dehydrogenase: RBL05_08595.
* alpha-D-Glucose 6-phosphate <=> beta-D-Fructose 6-phosphate (R02740, EC 5.3.1.9). Catalysed by glucose-6-phosphate isomerase: pgi.
* alpha-D-Glucose 6-phosphate <=> D-Fructose 6-phosphate (R13199, EC 5.3.1.9). Catalysed by glucose-6-phosphate isomerase: pgi.
* D-Glucose 1-phosphate <=> D-Glucose 6-phosphate (R08639, EC 5.4.2.2). Catalysed by phosphoglucomutase: pgm.
* D-Glucose 6-phosphate <=> D-Glucose. ATP + D-Glucose <=> ADP + D-Glucose 6-phosphate (R00299, EC 2.7.1.2). Catalysed by glucokinase: RBL05_05345.
* D-Gluconic acid <=> 6-Phospho-D-gluconate. ATP + D-Gluconic acid <=> ADP + 6-Phospho-D-gluconate (R01737, EC 2.7.1.12). Catalysed by gluconokinase: RBL05_14385.
* D-Glucose 6-phosphate <=> D-Fructose 6-phosphate (R00771, EC 5.3.1.9). Catalysed by glucose-6-phosphate isomerase: pgi.
* myo-Inositol <=> 2,4,6/3,5-Pentahydroxycyclohexanone. myo-Inositol + NAD+ <=> 2,4,6/3,5-Pentahydroxycyclohexanone + NADH + H+ (R01183, EC 1.1.1.18). Catalysed by myo-inositol 2-dehydrogenase / D-chiro-inositol 1-dehydrogenase: RBL05_15155.
* Starch <=> D-Glucose 1-phosphate. Starch + Orthophosphate <=> Amylose + D-Glucose 1-phosphate (R02111, EC 2.4.1.1). Catalysed by glycogen phosphorylase: glgP (RBL05_03325).
* Starch <=> Maltose + Dextrin. Starch <=> Dextrin + Maltose (R02112, EC 3.2.1.1). Catalysed by maltose alpha-D-glucosyltransferase / alpha-amylase: treS (RBL05_01310).
* Maltodextrin <=> Maltose. Maltodextrin + H2O <=> Maltose (R11262, EC 3.2.1.1). Catalysed by maltose alpha-D-glucosyltransferase / alpha-amylase: treS.
* Succinate <=> Succinyl-CoA. ATP + Succinate + CoA <=> ADP + Orthophosphate + Succinyl-CoA (R00405, EC 6.2.1.5). Catalysed by succinyl-CoA synthetase alpha subunit: sucD (RBL05_02000); succinyl-CoA synthetase beta subunit: sucC (RBL05_01995).
* Succinate <=> Fumarate. Quinone + Succinate <=> Hydroquinone + Fumarate (R02164, EC 1.3.5.1). Catalysed by succinate dehydrogenase flavoprotein subunit: sdhA (RBL05_09385); succinate dehydrogenase iron-sulfur subunit: RBL05_09390; succinate dehydrogenase cytochrome b subunit: sdhC (RBL05_09375); succinate dehydrogenase membrane anchor subunit: RBL05_09380.
* L-Threonine <=> 2-Oxobutanoate. L-Threonine <=> 2-Oxobutanoate + Ammonia (R00996, EC 4.3.1.19). Catalysed by threonine dehydratase: ilvA.
* Penicillin <=> Penicilloic acid. Penicillin + H2O <=> Penicilloic acid (R06363, EC 3.5.2.6). Catalysed by beta-lactamase class A: RBL05_16630.
* Fe-coproporphyrin III <=> Coproporphyrin III. Fe-coproporphyrin III + 2 H+ <=> Coproporphyrin III + Fe2+ (R11329, EC 4.99.1.9). Catalysed by protoporphyrin/coproporphyrin ferrochelatase: RBL05_12420.
* Aminofructose 6-phosphate <=> Iminoerythrose 4-phosphate. Aminofructose 6-phosphate + D-Ribose 5-phosphate <=> Iminoerythrose 4-phosphate + Sedoheptulose 7-phosphate (R06590, EC 2.2.1.1). Catalysed by transketolase: tkt, RBL05_07405.
* AMP <=> ADP. ATP + AMP <=> 2 ADP (R00127, EC 2.7.4.3). Catalysed by adenylate kinase: RBL05_10515.
* IMP <=> 1-(5'-Phosphoribosyl)-5-formamido-4-imidazolecarboxamide. IMP + H2O <=> 1-(5'-Phosphoribosyl)-5-formamido-4-imidazolecarboxamide (R01127, EC 3.5.4.10). Catalysed by phosphoribosylaminoimidazolecarboxamide formyltransferase / IMP cyclohydrolase: purH (RBL05_10765).
* IMP <=> Xanthosine 5'-phosphate. IMP + NAD+ + H2O <=> Xanthosine 5'-phosphate + NADH + H+ (R01130, EC 1.1.1.205). Catalysed by IMP dehydrogenase: guaB (RBL05_01795), RBL05_01810.
* Xanthosine 5'-phosphate <=> Xanthine. Xanthosine 5'-phosphate + Diphosphate <=> Xanthine + 5-Phospho-alpha-D-ribose 1-diphosphate (R02142, EC 2.4.2.8). Catalysed by hypoxanthine phosphoribosyltransferase: hpt (RBL05_03990).
* Xanthosine 5'-phosphate <=> Xanthosine. Xanthosine 5'-phosphate + H2O <=> Xanthosine + Orthophosphate (R02719, EC 3.1.3.5). Catalysed by 5'-nucleotidase: RBL05_05755.
* Xanthosine <=> Xanthine. Xanthosine + H2O <=> Xanthine + D-Ribose (R02143, EC 3.2.2.1). Catalysed by purine nucleosidase: RBL05_10435.
* Xanthosine <=> Xanthine. Xanthosine + Orthophosphate <=> Xanthine + alpha-D-Ribose 1-phosphate (R02297, EC 2.4.2.1). Catalysed by purine-nucleoside phosphorylase: RBL05_09310.
* L-Asparagine <=> L-Aspartate. ATP + L-Aspartate + L-Glutamine + H2O <=> AMP + Diphosphate + L-Asparagine + L-Glutamate (R00578, EC 6.3.5.4). Catalysed by asparagine synthase (glutamine-hydrolysing): asnB (RBL05_02720).
* Ethanol <=> Acetaldehyde. Ethanol + NADP+ <=> Acetaldehyde + NADPH + H+ (R00746, EC 1.1.1.2). Catalysed by alcohol dehydrogenase (NADP+): RBL05_07810.
* Ethanol <=> Acetaldehyde. Ethanol + NAD+ <=> Acetaldehyde + NADH + H+ (R00754, EC 1.1.1.1). Catalysed by alcohol dehydrogenase, propanol-preferring: adhP (RBL05_00900).
* Butanoyl-CoA <=> Crotonoyl-CoA. Butanoyl-CoA + FAD <=> FADH2 + Crotonoyl-CoA (R01175, EC 1.3.3.6). Catalysed by acyl-CoA oxidase: RBL05_10465.
* beta-D-Glucose <=> beta-D-Glucose 6-phosphate. ATP + beta-D-Glucose <=> ADP + beta-D-Glucose 6-phosphate (R01600, EC 2.7.1.2). Catalysed by glucokinase: RBL05_05345.
* beta-D-Glucose <=> beta-D-Glucose 6-phosphate. Polyphosphate + beta-D-Glucose <=> Polyphosphate + beta-D-Glucose 6-phosphate (R02187, EC 2.7.1.63). Catalysed by polyphosphate glucokinase: RBL05_06820.
* alpha-D-Glucose <=> alpha-D-Glucose 6-phosphate. ATP + alpha-D-Glucose <=> ADP + alpha-D-Glucose 6-phosphate (R01786, EC 2.7.1.2). Catalysed by glucokinase: RBL05_05345.
* alpha-D-Glucose <=> alpha-D-Glucose 6-phosphate. Polyphosphate + alpha-D-Glucose <=> Polyphosphate + alpha-D-Glucose 6-phosphate (R02189, EC 2.7.1.63). Catalysed by polyphosphate glucokinase: RBL05_06820.
* N-Acetylornithine <=> N-Acetyl-L-glutamate 5-semialdehyde. N-Acetylornithine + 2-Oxoglutarate <=> N-Acetyl-L-glutamate 5-semialdehyde + L-Glutamate (R02283, EC 2.6.1.11). Catalysed by acetylornithine/N-succinyldiaminopimelate aminotransferase: RBL05_09595.
* Prunasin <=> Mandelonitrile. Prunasin + H2O <=> Mandelonitrile + D-Glucose (R02558, EC 3.2.1.21). Catalysed by beta-glucosidase: RBL05_09720.
* Prunasin <=> Amygdalin. Prunasin + D-Glucose <=> Amygdalin + H2O (R02985, EC 3.2.1.21). Catalysed by beta-glucosidase: RBL05_09720.
* Links (S)-2-Methylbutanoyl-CoA and CoA. (S)-2-Methylbutanoyl-CoA + Enzyme N6-(dihydrolipoyl)lysine <=> CoA + [Dihydrolipoyllysine-residue (2-methylpropanoyl)transferase] S-(2-methylbutanoyl)dihydrolipoyllysine (R03174, EC 2.3.1.168). Catalysed by 2-oxoisovalerate dehydrogenase E2 component (dihydrolipoyl transacylase): RBL05_11895.
* 5-Phosphoribosylamine <=> 5'-Phosphoribosylglycinamide. ATP + 5-Phosphoribosylamine + Glycine <=> ADP + Orthophosphate + 5'-Phosphoribosylglycinamide (R04144, EC 6.3.4.13). Catalysed by phosphoribosylamine---glycine ligase: purD (RBL05_10360).
* 5'-Phosphoribosylglycinamide <=> 5'-Phosphoribosyl-N-formylglycinamide. 10-Formyltetrahydrofolate + 5'-Phosphoribosylglycinamide <=> Tetrahydrofolate + 5'-Phosphoribosyl-N-formylglycinamide (R04325, EC 2.1.2.2). Catalysed by phosphoribosylglycinamide formyltransferase 1: purN (RBL05_10770).
* 5'-Phosphoribosyl-N-formylglycinamide <=> 2-(Formamido)-N1-(5'-phosphoribosyl)acetamidine. ATP + 5'-Phosphoribosyl-N-formylglycinamide + L-Glutamine + H2O <=> ADP + Orthophosphate + 2-(Formamido)-N1-(5'-phosphoribosyl)acetamidine + L-Glutamate (R04463, EC 6.3.5.3). Catalysed by phosphoribosylformylglycinamidine synthase subunit PurS: purS (RBL05_10400); phosphoribosylformylglycinamidine synthase subunit PurQ / glutaminase: purQ; phosphoribosylformylglycinamidine synthase subunit PurL: purL (RBL05_10470).
* 2-(Formamido)-N1-(5'-phosphoribosyl)acetamidine <=> Aminoimidazole ribotide. ATP + 2-(Formamido)-N1-(5'-phosphoribosyl)acetamidine <=> ADP + Orthophosphate + Aminoimidazole ribotide (R04208, EC 6.3.3.1). Catalysed by phosphoribosylformylglycinamidine cyclo-ligase: purM (RBL05_01930).
* 5-Carboxyamino-1-(5-phospho-D-ribosyl)imidazole <=> 1-(5-Phospho-D-ribosyl)-5-amino-4-imidazolecarboxylate (R07405, EC 5.4.99.18). Catalysed by 5-(carboxyamino)imidazole ribonucleotide mutase: purE (RBL05_09250).
* 1-(5-Phospho-D-ribosyl)-5-amino-4-imidazolecarboxylate <=> 1-(5'-Phosphoribosyl)-5-amino-4-(N-succinocarboxamide)-imidazole. ATP + 1-(5-Phospho-D-ribosyl)-5-amino-4-imidazolecarboxylate + L-Aspartate <=> ADP + Orthophosphate + 1-(5'-Phosphoribosyl)-5-amino-4-(N-succinocarboxamide)-imidazole (R04591, EC 6.3.2.6). Catalysed by phosphoribosylaminoimidazole-succinocarboxamide synthase: RBL05_10365.
* 1-(5'-Phosphoribosyl)-5-amino-4-(N-succinocarboxamide)-imidazole <=> 1-(5'-Phosphoribosyl)-5-amino-4-imidazolecarboxamide. 1-(5'-Phosphoribosyl)-5-amino-4-(N-succinocarboxamide)-imidazole <=> Fumarate + 1-(5'-Phosphoribosyl)-5-amino-4-imidazolecarboxamide (R04559, EC 4.3.2.2). Catalysed by adenylosuccinate lyase: purB (RBL05_11940).
* 1-(5'-Phosphoribosyl)-5-amino-4-imidazolecarboxamide <=> 1-(5'-Phosphoribosyl)-5-formamido-4-imidazolecarboxamide. 10-Formyltetrahydrofolate + 1-(5'-Phosphoribosyl)-5-amino-4-imidazolecarboxamide <=> Tetrahydrofolate + 1-(5'-Phosphoribosyl)-5-formamido-4-imidazolecarboxamide (R04560, EC 2.1.2.3). Catalysed by phosphoribosylaminoimidazolecarboxamide formyltransferase / IMP cyclohydrolase: purH.
* 2-Octaprenyl-6-methoxy-1,4-benzoquinone <=> 2-Octaprenyl-3-methyl-6-methoxy-1,4-benzoquinone. 2-Octaprenyl-6-methoxy-1,4-benzoquinone + S-Adenosyl-L-methionine <=> 2-Octaprenyl-3-methyl-6-methoxy-1,4-benzoquinone + S-Adenosyl-L-homocysteine (R04990). Catalysed by demethylmenaquinone methyltransferase / 2-methoxy-6-polyprenyl-1,4-benzoquinol methylase: RBL05_04885.
* Very-long-chain acyl-CoA <=> Very-long-chain alpha-carboxyacyl-CoA. ATP + Very-long-chain acyl-CoA + HCO3- <=> ADP + Orthophosphate + Very-long-chain alpha-carboxyacyl-CoA (R13256, EC 6.4.1.-). Catalysed by acetyl-CoA/propionyl-CoA/long-chain acyl-CoA carboxylase, biotin carboxylase, biotin carboxyl carrier protein: RBL05_09300; propionyl-CoA/long-chain acyl-CoA carboxylase carboxyl transferase subunit: RBL05_09280.
* UDP-glucose <=> D-Glucose 1-phosphate. UTP + D-Glucose 1-phosphate <=> Diphosphate + UDP-glucose (R00289, EC 2.7.7.9). Catalysed by UTP--glucose-1-phosphate uridylyltransferase: RBL05_07385.
* Sucrose <=> D-Fructose. Sucrose + H2O <=> D-Fructose + D-Glucose (R00801, EC 3.2.1.20). Catalysed by alpha-glucosidase: RBL05_11070.
* Links UDP-glucose and UDP-6-sulfoquinovose. UDP-glucose + Sulfite <=> UDP-6-sulfoquinovose + H2O (R05775, EC 3.13.1.1). Catalysed by UDP-sulfoquinovose synthase: RBL05_12500.
* (S)-3-Methyl-2-oxopentanoic acid + Enzyme N6-(lipoyl)lysine <=> [Dihydrolipoyllysine-residue (2-methylpropanoyl)transferase] S-(2-methylbutanoyl)dihydrolipoyllysine + CO2 (R04225, EC 1.2.4.4). Catalysed by 2-oxoisovalerate dehydrogenase E1 component subunit alpha: RBL05_11905; 2-oxoisovalerate dehydrogenase E1 component subunit beta: RBL05_11900.
* Enzyme N6-(dihydrolipoyl)lysine + NAD+ <=> Enzyme N6-(lipoyl)lysine + NADH + H+ (R07618, EC 1.8.1.4). Catalysed by dihydrolipoyl dehydrogenase: lpdA.

Modules complete in this genome:
* Cysteine biosynthesis, serine => cysteine (M00021)
* Threonine biosynthesis, aspartate => homoserine => threonine (M00018)
* Leucine biosynthesis, 2-oxoisovalerate => 2-oxoisocaproate (M00432)
* dTDP-L-Rha biosynthesis, Glc-1P => dTDP-L-Rha (M00793)
